Sulfur metabolism - Clostridium beijerinckii NCIMB 14988
KEGG pathway cbei00920
Organism: Clostridium beijerinckii NCIMB 14988 (Prokaryotes > Bacteria > Clostridia > Clostridium)
Projected from a reference pathway through KEGG orthologs, so not all of it need apply to this organism.
Class: Metabolism > Energy metabolism

## Cysteine biosynthesis, serine => cysteine (module M00021, complete in this genome)
Step 1: L-Serine => O-Acetyl-L-serine. L-Serine + Acetyl-CoA <=> O-Acetyl-L-serine + CoA (R00586, EC 2.3.1.30). Catalysed by serine O-acetyltransferase: LF65_00649, LF65_01155.
Step 2: O-Acetyl-L-serine + Hydrogen sulfide => L-Cysteine. O-Acetyl-L-serine + Hydrogen sulfide <=> L-Cysteine + Acetate (R00897, EC 2.5.1.47). Catalysed by cysteine synthase: LF65_00648, LF65_00701, LF65_04880.

## Further reactions
Sulfate <=> Adenylyl sulfate. ATP + Sulfate <=> Diphosphate + Adenylyl sulfate (R00529, EC 2.7.7.4). Catalysed by sulfate adenylyltransferase subunit 2: LF65_04696.
Sulfite <=> Hydrogen sulfide. Hydrogen sulfide + 3 NADP+ + 3 H2O <=> Sulfite + 3 NADPH + 3 H+ (R00858, EC 1.8.1.2). Catalysed by anaerobic sulfite reductase subunit A: LF65_00861; anaerobic sulfite reductase subunit B: LF65_00862.
Adenylyl sulfate <=> Sulfite. AMP + Sulfite + FAD <=> Adenylyl sulfate + FADH2 (R08553, EC 1.8.99.2). Catalysed by adenylylsulfate reductase, subunit A: LF65_04698; adenylylsulfate reductase, subunit B: LF65_04697.
Thiosulfate => Tetrathionate. 2 Thiosulfate + Decylubiquinone <=> Tetrathionate + Decylubiquinol (R07177, EC 1.8.5.2). Catalysed by thiosulfate dehydrogenase (quinone) large subunit: LF65_03351.
3'-Phosphoadenylyl sulfate => Adenylyl sulfate. 3'-Phosphoadenylyl sulfate + H2O <=> Adenylyl sulfate + Orthophosphate (R00508, EC 3.1.3.7). Catalysed by bifunctional oligoribonuclease and PAP phosphatase NrnA: LF65_01330.
Sulfite <=> Hydrogen sulfide. Sulfite + 3 NADH + 3 H+ <=> Hydrogen sulfide + 3 NAD+ + 3 H2O (R10146). Catalysed by anaerobic sulfite reductase subunit A: LF65_00861; anaerobic sulfite reductase subunit B: LF65_00862.
O-Succinyl-L-homoserine + Hydrogen sulfide => Succinate + L-Homocysteine. O-Succinyl-L-homoserine + Hydrogen sulfide <=> L-Homocysteine + Succinate (R01288, EC 2.5.1.48). Catalysed by cystathionine gamma-synthase: LF65_00279.
L-Homoserine => O-Succinyl-L-homoserine. Succinyl-CoA + L-Homoserine <=> CoA + O-Succinyl-L-homoserine (R01777, EC 2.3.1.46). Catalysed by homoserine O-succinyltransferase/O-acetyltransferase: LF65_01411.

## Other genes on the map
LF65_04699: ABC transporter [K02045; EC 7.3.2.3]
LF65_04701: sulfate/thiosulfate transport system permease protein [K02046]
LF65_04700: sulfate/thiosulfate transport system permease protein [K02047]
LF65_03818: taurine ABC transporter ATP-binding protein [K10831; EC 7.6.2.7]
LF65_03819: taurine transport system substrate-binding protein [K15551]
LF65_03820: taurine transport system permease protein [K15552]
LF65_00677: ABC transporter ATP-binding protein [K15555; EC 7.6.2.14]
LF65_03303: ABC transporter ATP-binding protein [K15555; EC 7.6.2.14]
LF65_04703: sulfate transporter subunit [K23163]

## Modules complete in this genome
Cysteine biosynthesis, serine => cysteine (M00021)
